One subsystem of 1080 (emmaatlls/git_repository_emma), a genome-scale metabolic model of an organism or community that the file does not name: 95 reactions and 5 genes.
The model file names no subsystems; reactions are grouped by the subsystem or pathway that their identifiers have in BiGG, VMH, KEGG or MetaCyc, so a group may be only a fragment of its pathway.

- Acetate [extracellular space] <-> Acetate [periplasm]. Acetate transport via diffusion (extracellular to periplasm), encoded by NOCFIE_00509 or NOCFIE_01185. Rhea 27814, 27815; MetaNetX MNXR95431.
- Butanesulfonate [extracellular space] <-> Butanesulfonate [periplasm]. Butanesulfonate transport via diffusion (extracellular to periplasm), encoded by NOCFIE_00509 or NOCFIE_01185. MetaNetX MNXR96351.
- Butyrate (n-C4:0) [extracellular space] <-> Butyrate (n-C4:0) [periplasm]. Butyrate transport via diffusion (extracellular to periplasm), encoded by NOCFIE_00509 or NOCFIE_01185. MetaNetX MNXR96352.
- Calcium [extracellular space] <-> Calcium [periplasm]. Calcium (Ca+2) transport via diffusion (extracellular to periplasm) (EC 3.6.3.8), encoded by NOCFIE_00509 or NOCFIE_01185. Rhea 29671, 29672; MetaNetX MNXR96436.
- Cadmium [extracellular space] <-> Cadmium [periplasm]. Cadmium (Cd+2) transport via diffusion (extracellular to periplasm), encoded by NOCFIE_00509 or NOCFIE_01185. Rhea 28707, 28708; MetaNetX MNXR96499.
- Chloride [extracellular space] <-> Chloride [periplasm]. Chloride (Cl-1) transport via diffusion (extracellular to periplasm), encoded by NOCFIE_00509 or NOCFIE_01185. Rhea 29823, 29824; MetaNetX MNXR96797.
- CO2 [extracellular space] <-> CO2 [periplasm]. CO2 transport via diffusion (extracellular to periplasm), encoded by NOCFIE_00509 or NOCFIE_01185 (can also be spontaneous). MetaNetX MNXR96810.
- Co2+ [extracellular space] <-> Co2+ [periplasm]. Cobalt (Co+2) transport via diffusion (extracellular to periplasm), encoded by NOCFIE_00509 or NOCFIE_01185. Rhea 28578, 28579; MetaNetX MNXR96821.
- Copper [extracellular space] <-> Copper [periplasm]. Copper (Cu+2) transport via diffusion (extracellular to periplasm), encoded by NOCFIE_00509 or NOCFIE_01185. Rhea 28703, 28704; MetaNetX MNXR96951.
- Ethanesulfonate [extracellular space] <-> Ethanesulfonate [periplasm]. Ethanesulfonate transport via diffusion (extracellular to periplasm), encoded by NOCFIE_00509 or NOCFIE_01185. MetaNetX MNXR97978.
- Ethanol [extracellular space] <-> Ethanol [periplasm]. Ethanol transport via diffusion (extracellular to periplasm), encoded by NOCFIE_00509 or NOCFIE_01185. Rhea 35267, 35268; MetaNetX MNXR97980.
- Fe2+ [extracellular space] <-> Fe2+ [periplasm]. Iron (II) transport via diffusion (extracellular to periplasm), encoded by NOCFIE_00509 or NOCFIE_01185 or NOCFIE_01940. Rhea 28486, 28487; MetaNetX MNXR99505.
- Iron (Fe3+) [extracellular space] <-> Iron (Fe3+) [periplasm]. Iron (III) transport via diffusion (extracellular to periplasm), encoded by NOCFIE_00509 or NOCFIE_01185. Rhea 34971, 34972; MetaNetX MNXR99522.
- Formate [extracellular space] <-> Formate [periplasm]. Formate transport via diffusion (extracellular to periplasm), encoded by NOCFIE_00509 or NOCFIE_01185. Rhea 29679, 29680; MetaNetX MNXR99620.
- D-Galacturonate [extracellular space] <-> D-Galacturonate [periplasm]. D-galacturonate transport via diffusion (extracellular to periplasm), encoded by NOCFIE_00509 or NOCFIE_01185. MetaNetX MNXR100021.
- D-Glucuronate [extracellular space] <-> D-Glucuronate [periplasm]. D-glucuronat transport via diffusion (extracellular to periplasm), encoded by NOCFIE_00509 or NOCFIE_01185. MetaNetX MNXR100235.
- Glycerol [extracellular space] <-> Glycerol [periplasm]. Glycerol transport via diffusion (extracellular to periplasm), encoded by NOCFIE_00509 or NOCFIE_01185. Rhea 29675, 29676; MetaNetX MNXR100343.
- H2O [extracellular space] <-> H2O [periplasm]. H2O transport via diffusion (extracellular to periplasm), encoded by NOCFIE_00509 or NOCFIE_01185 or NOCFIE_02527 (can also be spontaneous). Rhea 29667, 29668; MetaNetX MNXR98641.
- Hydrogen [extracellular space] <-> Hydrogen [periplasm]. Hydrogen transport via diffusion (extracellular to periplasm), encoded by NOCFIE_00509 or NOCFIE_01185. MetaNetX MNXR100495.
- Hypoxanthine [extracellular space] <-> Hypoxanthine [periplasm]. Hypoxanthine transport via diffusion (extracellular to periplasm), encoded by NOCFIE_00509 or NOCFIE_01185. MetaNetX MNXR100749.
- H+ [extracellular space] <-> H+ [periplasm]. Proton transport via diffusion (extracellular to periplasm), encoded by NOCFIE_00509 or NOCFIE_01185. Rhea 34979, 34980; MetaNetX MNXR100765.
- L-Isoleucine [extracellular space] <-> L-Isoleucine [periplasm]. L-isoleucine transport via diffusion (extracellular to periplasm), encoded by NOCFIE_00509 or NOCFIE_01185. MetaNetX MNXR100824.
- Isethionic acid [extracellular space] <-> Isethionic acid [periplasm]. Isethionate transport via diffusion (extracellular to periplasm), encoded by NOCFIE_00509 or NOCFIE_01185. MetaNetX MNXR100881.
- Potassium [extracellular space] <-> Potassium [periplasm]. Potassium transport via diffusion (extracellular to periplasm), encoded by NOCFIE_00509 or NOCFIE_01185. Rhea 29463, 29464; MetaNetX MNXR100950.
- L-Leucine [extracellular space] <-> L-Leucine [periplasm]. L-leucine transport via diffusion (extracellular to periplasm), encoded by NOCFIE_00509 or NOCFIE_01185. MetaNetX MNXR101057.
- L-Lysine [extracellular space] <-> L-Lysine [periplasm]. L-lysine transport via diffusion (extracellular to periplasm), encoded by NOCFIE_00509 or NOCFIE_01185. MetaNetX MNXR101269.
- Methanol [extracellular space] <-> Methanol [periplasm]. Methanol transport via diffusion (extracellular to periplasm), encoded by NOCFIE_00509 or NOCFIE_01185 (can also be spontaneous). Rhea 34871, 34872; MetaNetX MNXR101464.
- Magnesium [extracellular space] <-> Magnesium [periplasm]. Magnesium (Mg+2) transport via diffusion (extracellular to periplasm), encoded by NOCFIE_00509 or NOCFIE_01185 or NOCFIE_04084. Rhea 29827, 29828; MetaNetX MNXR101507.
- Manganese [extracellular space] <-> Manganese [periplasm]. Manganese (Mn+2) transport via diffusion (extracellular to periplasm), encoded by NOCFIE_00509 or NOCFIE_01185. Rhea 28699, 28700; MetaNetX MNXR101670.
- Molybdate [extracellular space] <-> Molybdate [periplasm]. Molybdate transport via diffusion (extracellular to periplasm), encoded by NOCFIE_00509 or NOCFIE_01185. Rhea 34907, 34908; MetaNetX MNXR101690.
- Methanesulfonate [extracellular space] <-> Methanesulfonate [periplasm]. Methanesulfonate transport via diffusion (extracellular to periplasm), encoded by NOCFIE_00509 or NOCFIE_01185. MetaNetX MNXR101742.
- Sodium [extracellular space] <-> Sodium [periplasm]. Sodium transport via diffusion (extracellular to periplasm), encoded by NOCFIE_00509 or NOCFIE_01185. Rhea 34963, 34964; MetaNetX MNXR101804.
- Ammonium [extracellular space] <-> Ammonium [periplasm]. Ammonia transport via diffusion (extracellular to periplasm), encoded by NOCFIE_00509 or NOCFIE_01185 (can also be spontaneous). Rhea 28747, 28748; MetaNetX MNXR101950.
- Nickel [extracellular space] <-> Nickel [periplasm]. Nickel transport via diffusion (extracellular to periplasm), encoded by NOCFIE_00509 or NOCFIE_01185. Rhea 29831, 29832; MetaNetX MNXR101958.
- Nitrite [extracellular space] <-> Nitrite [periplasm]. Nitrite transport via diffusion (extracellular to periplasm), encoded by NOCFIE_00509 or NOCFIE_01185. Rhea 28983, 28984; MetaNetX MNXR101912.
- Nitrate [extracellular space] <-> Nitrate [periplasm]. Nitrate transport via diffusion (extracellular to periplasm), encoded by NOCFIE_00509 or NOCFIE_01185. Rhea 34923, 34924; MetaNetX MNXR101992.
- O2 [extracellular space] <-> O2 [periplasm]. Oxygen transport via diffusion (extracellular to periplasm), spontaneous (no gene). MetaNetX MNXR102090.
- Phosphate [extracellular space] <-> Phosphate [periplasm]. Phosphate transport via diffusion (extracellular to periplasm), encoded by NOCFIE_00509 or NOCFIE_01185. Rhea 32823, 32824; MetaNetX MNXR102871.
- Propionate (n-C3:0) [extracellular space] <-> Propionate (n-C3:0) [periplasm]. Propionate transport via diffusion, encoded by NOCFIE_00509 or NOCFIE_01185. MetaNetX MNXR103094.
- Pyruvate [extracellular space] <-> Pyruvate [periplasm]. Pyruvate transport via diffusion (extracellular to periplasm), encoded by NOCFIE_00509 or NOCFIE_01185. MetaNetX MNXR103384.
- Sulfite [extracellular space] <-> Sulfite [periplasm]. Sulfite transport via diffusion (extracellular to periplasm), encoded by NOCFIE_00509 or NOCFIE_01185. MetaNetX MNXR104460.
- Sulfate [extracellular space] <-> Sulfate [periplasm]. Sulfate transport via diffusion (extracellular to periplasm), encoded by NOCFIE_00509 or NOCFIE_01185. Rhea 34983, 34984; MetaNetX MNXR104469.
- Sulfoacetate [extracellular space] <-> Sulfoacetate [periplasm]. Sulfoaceate transport via diffusion (extracellular to periplasm), encoded by NOCFIE_00509 or NOCFIE_01185. MetaNetX MNXR104646.
- Taurine [extracellular space] <-> Taurine [periplasm]. Taurine transport via diffusion (extracellular to periplasm), encoded by NOCFIE_00509 or NOCFIE_01185. MetaNetX MNXR104733.
- Thiosulfate [extracellular space] <-> Thiosulfate [periplasm]. Thiosulfate transport via diffusion (extracellular to periplasm), encoded by NOCFIE_00509 or NOCFIE_01185. Rhea 32807, 32808; MetaNetX MNXR104966.
- L-Valine [extracellular space] <-> L-Valine [periplasm]. L-valine transport via diffusion (extracellular to periplasm), encoded by NOCFIE_00509 or NOCFIE_01185. Rhea 29703, 29704; MetaNetX MNXR105190.
- Zinc [extracellular space] <-> Zinc [periplasm]. Zinc (Zn+2) transport via diffusion (extracellular to periplasm), encoded by NOCFIE_00509 or NOCFIE_01185. Rhea 29351, 29352; MetaNetX MNXR105280.
Boundary reactions, extracellular space, both ways: 2',3'-Cyclic AMP; 2',3'-Cyclic CMP; 2',3'-Cyclic GMP; 2',3'-Cyclic UMP; 4-Aminobutanoate; N-Acetyl-D-glucosamine; Cis-Aconitate; O-Acetyl-L-serine; N-Acetyl-D-glucosamine(anhydrous)N-Acetylmuramic acid; Cys Gly; Citrate; Cellobiose; Hydrogen cyanide; L-Cysteine; Cytidine; Dihydroxyacetone; Ethanolamine; Sn-Glycero-3-phosphocholine; Sn-Glycero-3-phosphoethanolamine; Glycerophosphoglycerol; Sn-Glycero-3-phospho-1-inositol; Glycerophosphoserine; L-Glutamine; Glycerol 2-phosphate; Glycine; Guanosine; L-Histidine; L-Homoserine; Isocitrate; Indole; L-alanine-L-glutamate; Melibiose; L-Methionine; Ornithine; Phenylacetaldehyde; Phenethylamine; L-Prolinylglycine; L-Proline; D-Ribose; Selenate; Selenite; Spermidine; Thiocyanate; Thiamin; Tetracycline; Urea; L-Xylulose; D-Xylose.

Genes: NOCFIE_00509, NOCFIE_01185, NOCFIE_01940, NOCFIE_02527, NOCFIE_04084

Subsystem: Transport, Outer Membrane Porin